One subsystem of Lactobacillus rhamnosus strain Lr138 (Tjmoutinho/Lactobacillus), a genome-scale metabolic model of Lacticaseibacillus rhamnosus: 12 reactions and 17 genes.
The model file names no subsystems; reactions are grouped by the subsystem or pathway that their identifiers have in BiGG, VMH, KEGG or MetaCyc, so a group may be only a fragment of its pathway.

1. Succinate-semialdehyde:NADP+ oxidoreductase, EC 1.2.1.16, 1.2.1.79
   H2O + NADP + 4-Oxobutanoate -> NADPH + Succinate + 2 H+  (cytosol)
   Genes: 47715_.SBML_DOT__peg_._3267 or 47715_.SBML_DOT__peg_._699

2. N-Acetyl-L-aspartate amidohydrolase, EC 3.5.1.15
   H2O + N-Acetyl-L-aspartate <-> Acetate + L-Aspartate  (cytosol)
   Genes: 47715_.SBML_DOT__peg_._50

3. L-Aspartate:2-oxoglutarate aminotransferase, EC 2.6.1.1
   2-Oxoglutarate + L-Aspartate <-> L-Glutamate + Oxaloacetate  (cytosol)
   Genes: 47715_.SBML_DOT__peg_._2465 or 47715_.SBML_DOT__peg_._2491

4. L-Glutamate:ammonia ligase (ADP-forming), EC 6.3.1.2
   ATP + NH3 + L-Glutamate -> ADP + Phosphate + L-Glutamine + H+  (cytosol)
   Genes: 47715_.SBML_DOT__peg_._1758 or 47715_.SBML_DOT__peg_._607

5. L-Glutamate:NADP+ oxidoreductase (transaminating), EC 1.4.1.13
   NADP + 2 L-Glutamate <-> NADPH + 2-Oxoglutarate + L-Glutamine + H+  (cytosol)
   Genes: (47715_.SBML_DOT__peg_._201 or 47715_.SBML_DOT__peg_._540) and 47715_.SBML_DOT__peg_._541

6. L-Glutamate:NADP+ oxidoreductase (deaminating), EC 1.4.1.3, 1.4.1.4
   H2O + NADP + L-Glutamate <-> NADPH + NH3 + 2-Oxoglutarate + H+  (cytosol)
   Genes: 47715_.SBML_DOT__peg_._410 or 47715_.SBML_DOT__peg_._968

7. L-Citrulline:L-aspartate ligase (AMP-forming), EC 6.3.4.5
   ATP + L-Aspartate + Citrulline <-> PPi + AMP + 2 H+ + L-Argininosuccinate  (cytosol)
   Genes: 47715_.SBML_DOT__peg_._346

8. 2-(Nomega-L-arginino)succinate arginine-lyase (fumarate-forming), EC 4.3.2.1
   L-Argininosuccinate <-> L-Arginine + Fumarate  (cytosol)
   Genes: 47715_.SBML_DOT__peg_._347

9. L-Aspartate ammonia-lyase, EC 3.5.1.38, 4.3.1.1
   L-Aspartate <-> NH3 + Fumarate  (cytosol)
   Genes: 47715_.SBML_DOT__peg_._2283

10. Succinate-semialdehyde:NAD+ oxidoreductase, EC 1.2.1.16, 1.2.1.24
   H2O + NAD + 4-Oxobutanoate -> NADH + Succinate + 2 H+  (cytosol)
   Genes: 47715_.SBML_DOT__peg_._3267 or 47715_.SBML_DOT__peg_._699

11. Carbon-dioxide:ammonia ligase (ADP-forming,carbamate-phosphorylating), EC 6.3.4.16, 6.3.4.16-
   H2O + 2 ATP + CO2 + NH3 <-> 2 ADP + Phosphate + 3 H+ + Carbamoylphosphate  (cytosol)
   Genes: 47715_.SBML_DOT__peg_._1740

12. L-Asparagine amidohydrolase, EC 3.5.1.1, 3.5.1.38
   H2O + L-Asparagine -> NH3 + L-Aspartate  (cytosol)
   Genes: 47715_.SBML_DOT__peg_._189

Genes: 47715_.SBML_DOT__peg_._3267, 47715_.SBML_DOT__peg_._699, 47715_.SBML_DOT__peg_._347, 47715_.SBML_DOT__peg_._50, 47715_.SBML_DOT__peg_._1758, 47715_.SBML_DOT__peg_._607, 47715_.SBML_DOT__peg_._1740, 47715_.SBML_DOT__peg_._410, 47715_.SBML_DOT__peg_._968, 47715_.SBML_DOT__peg_._2465, 47715_.SBML_DOT__peg_._2491, 47715_.SBML_DOT__peg_._346, 47715_.SBML_DOT__peg_._201, 47715_.SBML_DOT__peg_._540, 47715_.SBML_DOT__peg_._541, 47715_.SBML_DOT__peg_._189, 47715_.SBML_DOT__peg_._2283

Subsystem: Alanine, aspartate and glutamate metabolism